SRR9274948.asm1 (Gibbons-Lab/2021_microbiome_course_data): Glycine, serine and threonine metabolism
Organism: an organism or community that the file does not name
8 reactions and 8 genes.
The model file names no subsystems; reactions are grouped by the subsystem or pathway that their identifiers have in BiGG, VMH, KEGG or MetaCyc, so a group may be only a fragment of its pathway.

1. CHOLD3
   Choline + NADP+ => Betaine aldehyde + H+ + NADPH  (cytosol)
   Genes: k141_47_151 or k141_47_59

2. Betaine-aldehyde dehydrogenase (BETALDHx), EC 1.2.1.8
   Betaine aldehyde + H2O + NAD+ => Glycine betaine + 2 H+ + NADH  (cytosol)

3. DABAAT, EC 2.6.1.76
   L-2,4-Diaminobutanoate + 2-Oxoglutarate + H+ => L-Aspartate 4-semialdehyde + L-Glutamate  (cytosol)
   Genes: k141_17_14

4. Glycine-cleavage complex (GCCa), EC 1.4.4.2
   Glycine + H+ + Lipoylprotein S2X => S Aminomethyldihydrolipoylprotein CH6NS2X + CO2  (cytosol)
   Genes: k141_65_17 or (k141_47_105 and k141_65_17)

5. 2-Oxobutanoate dehydrogenase, cytosolic (OBDHc)
   2-Oxobutanoate + CoA + NAD+ => CO2 + NADH + Propanoyl-CoA  (cytosol)
   Genes: k141_40_83 or k141_47_105

6. SERDA
   L-Serine => 2-aminoprop-2-enoate + H2O + H+  (cytosol)
   Genes: k141_37_60

7. APDH
   2-aminoprop-2-enoate + H2O + H+ => Ammonium + Pyruvate  (cytosol)

8. L-serine ammonia-lyase (SER_AL), EC 4.3.1.15, 4.3.1.17, 4.3.1.19
   L-Serine => H+ + Ammonia + Pyruvate  (cytosol)
   Genes: k141_2_2

Genes: k141_47_151, k141_47_59, k141_17_14, k141_65_17, k141_47_105, k141_40_83, k141_37_60, k141_2_2